# Mismatch repair - Chlamydia trachomatis F/SotonF3
KEGG pathway ctrf03430
Organism: Chlamydia trachomatis F/SotonF3 (Prokaryotes > Bacteria > Chlamydiota > Chlamydia)
Genes are placed on KEGG's reference pathway by orthology. The organism may not use every step.
Only part of this genome's gene assignments is listed here.
Class: Genetic Information Processing > Replication and repair

DNA mismatch repair (MMR) is a highly conserved biological pathway that plays a key role in maintaining genomic stability. MMR corrects DNA mismatches generated during DNA replication, thereby preventing mutations from becoming permanent in dividing cells. MMR also suppresses homologous recombination and was recently shown to play a role in DNA damage signaling. Defects in MMR are associated with genome-wide instability, predisposition to certain types of cancer including HNPCC, resistance to certain chemotherapeutic agents, and abnormalities in meiosis and sterility in mammalian systems. The Escherichia coli MMR pathway has been extensively studied and is well characterized. In E. coli, the mismatch-activated MutS-MutL-ATP complex licenses MutH to incise the nearest unmethylated GATC sequence. UvrD and an exonuclease generate a gap. This gap is filled by pol III and DNA ligase. The GATC sites are then methylated by Dam. Several human MMR proteins have been identified based on their homology to E. coli MMR proteins. These include human homologs of MutS and MutL. Although E. coli MutS and MutL proteins are homodimers, human MutS and MutL homologs are heterodimers. The role of hemimethylated dGATC sites as a signal for strand discrimination is not conserved from E. coli to human. Human MMR is presumed to be nick-directed in vivo, and is thought to discriminate daughter and template strands using a strand-specific nick.

Genes:
  SOTONF3_00150: NAD-dependent DNA ligase LigA [K01972; EC 6.5.1.2]
  SOTONF3_00577: DNA polymerase III subunit alpha [K02337; EC 2.7.7.7]
  SOTONF3_00079: DNA polymerase III subunit beta [K02338; EC 2.7.7.7]
  SOTONF3_00050: hypothetical protein [K02340; EC 2.7.7.7]
  SOTONF3_00270: DNA polymerase III subunit epsilon [K02342; EC 2.7.7.7]
  SOTONF3_00567: DNA polymerase III subunit epsilon [K02342; EC 2.7.7.7]
  SOTONF3_00192: DNA polymerase III subunit delta' [K02343; EC 2.7.7.7]
  SOTONF3_00350: DNA polymerase III subunits gamma and tau [K02343; EC 2.7.7.7]
  SOTONF3_00344: exodeoxyribonuclease VII large subunit [K03601; EC 3.1.11.6]
  SOTONF3_00345: exodeoxyribonuclease VII small subunit [K03602; EC 3.1.11.6]
  SOTONF3_00643: DNA-dependent helicase II [K03657; EC 5.6.2.4]
  SOTONF3_00472: ssDNA exonuclease RecJ [K07462; EC 3.1.-.-]
